Folate biosynthesis in Amycolatopsis methanolica 239
Subsystem of KBase model GCF_000739085.1, a genome-scale metabolic model of Amycolatopsis methanolica 239. It holds 13 reactions and 12 genes.
The model file names no subsystems; reactions are grouped by the subsystem or pathway that their identifiers have in BiGG, VMH, KEGG or MetaCyc, so a group may be only a fragment of its pathway.

- L-Glutamine + Chorismate ⇌ L-Glutamate + ADC in the cytosol. chorismate:L-glutamine aminotransferase (EC 2.6.1.85), encoded by AMETH_RS00255 or AMETH_RS00255 or AMETH_RS30040.
- ATP + L-Glutamate + Dihydropteroate → ADP + Phosphate + H+ + Dihydrofolate in the cytosol. 7,8-dihydropteroate:L-glutamate ligase (ADP-forming) (EC 6.3.2.12, 6.3.2.17), encoded by AMETH_RS08855.
- ATP + L-Glutamate + Tetrahydrofolate → ADP + Phosphate + H+ + THF-L-glutamate in the cytosol. Tetrahydrofolate:L-glutamate gamma-ligase (ADP-forming) (EC 6.3.2.17), encoded by AMETH_RS08855.
- ADC → Pyruvate + H+ + ABEE in the cytosol. 4-amino-4-deoxychorismate pyruvate-lyase (EC 4.1.3.38), encoded by AMETH_RS28385 and AMETH_RS34580.
- ABEE + 2-Amino-4-hydroxy-6-hydroxymethyl-7-8-dihydropteridinediphosphate → PPi + H+ + Dihydropteroate in the cytosol. 2-amino-4-hydroxy-6-hydroxymethyl-7,8-dihydropteridine-diphosphate:4-aminobenzoate 2-amino-4-hydroxydihydropteridine-6-methenyltransferase (EC 2.5.1.15), encoded by AMETH_RS32870 and AMETH_RS22490.
- ABEE + 6-hydroxymethyl dihydropterin ⇌ H2O + Dihydropteroate in the cytosol. 2-amino-4-hydroxy-6-hydroxymethyl-7,8-dihydropteridine:4-aminobenzoate 2-amino-4-hydroxydihydropteridine-6-methenyltransferase (EC 2.5.1.15), encoded by AMETH_RS32870 and AMETH_RS22490.
- H2O + GTP → Formamidopyrimidine nucleoside triphosphate in the cytosol. GTP 8,9-hydrolase (EC 3.5.4.16), encoded by AMETH_RS32875 and AMETH_RS10290.
- H2O + Formamidopyrimidine nucleoside triphosphate ⇌ Formate + H+ + 2,5-Diaminopyrimidine nucleoside triphosphate in the cytosol. formamidopyrimidine nucleoside triphosphate amidohydrolase (EC 3.5.4.16), encoded by AMETH_RS32875 and AMETH_RS10290.
- 2,5-Diaminopyrimidine nucleoside triphosphate ⇌ 2,5-Diamino-6-(5'-triphosphoryl-3',4'-trihydroxy-2'-oxopentyl)- amino-4-oxopyrimidine in the cytosol. 2,5-Diaminopyrimidine nucleoside triphosphate mutase (EC 3.5.4.16), encoded by AMETH_RS32875 and AMETH_RS10290.
- 2,5-Diamino-6-(5'-triphosphoryl-3',4'-trihydroxy-2'-oxopentyl)- amino-4-oxopyrimidine → H2O + 7,8-Dihydroneopterin 3'-triphosphate in the cytosol. 2-Amino-4-hydroxy-6-(erythro-1,2,3-trihydroxypropyl) dihydropteridine triphosphate hydrolase (EC 3.5.4.16), encoded by AMETH_RS32875 and AMETH_RS10290.
- 3 H2O + 7,8-Dihydroneopterin 3'-triphosphate → 3 Phosphate + 3 H+ + Dihydroneopterin in the cytosol. 2-Amino-4-hydroxy-6-(erythro-1,2,3-trihydroxypropyl) dihydropteridine triphosphate phosphohydrolase (alkaline optimum) (EC 3.1.3.1), encoded by AMETH_RS34885.
- Dihydroneopterin ⇌ Glycolaldehyde + 6-hydroxymethyl dihydropterin in the cytosol. 2-amino-4-hydroxy-6-(D-erythro-1,2,3-trihydroxypropyl)-7,8-dihydropteridine glycolaldehyde-lyase (EC 4.1.2.25), encoded by AMETH_RS32865.
- ATP + 6-hydroxymethyl dihydropterin ⇌ AMP + H+ + 2-Amino-4-hydroxy-6-hydroxymethyl-7-8-dihydropteridinediphosphate in the cytosol. ATP:2-amino-4-hydroxy-6-hydroxymethyl-7,8-dihydropteridine 6'-pyrophosphotransferase (EC 2.7.6.3), encoded by AMETH_RS32860.